A KEGG organism pathway
Organism: Salmonella enterica subsp. enterica serovar Pullorum (Prokaryotes > Bacteria > Enterobacteria > Salmonella)
The steps and any description are KEGG's general ones. This genome's genes are matched to them by orthology.

Reaction sequence 1
Step 1: D-Galactose <=> alpha-D-Galactose (R10619, EC 5.1.3.3). Catalysed by aldose 1-epimerase: galM (I137_10010).
Step 2: alpha-D-Galactose => alpha-D-Galactose 1-phosphate. ATP + alpha-D-Galactose <=> ADP + alpha-D-Galactose 1-phosphate (R01092, EC 2.7.1.6). Catalysed by galactokinase: I137_10005.
Step 3: alpha-D-Galactose 1-phosphate + UDP-glucose <=> UDP-alpha-D-galactose + D-Glucose 1-phosphate. UDP-glucose + alpha-D-Galactose 1-phosphate <=> D-Glucose 1-phosphate + UDP-alpha-D-galactose (R00955, EC 2.7.7.12). Catalysed by UDPglucose--hexose-1-phosphate uridylyltransferase: I137_10000.
Step 4: UDP-alpha-D-galactose <=> UDP-glucose. UDP-glucose <=> UDP-alpha-D-galactose (R00291, EC 5.1.3.2). Catalysed by UDP-glucose 4-epimerase: I137_09995.

Reaction sequence 2
Step 1: D-Galactonate => 2-Dehydro-3-deoxy-D-galactonate. D-Galactonate <=> 2-Dehydro-3-deoxy-D-galactonate + H2O (R03033, EC 4.2.1.6). Catalysed by galactonate dehydratase: I137_17970.
Step 2: 2-Dehydro-3-deoxy-D-galactonate => 2-Dehydro-3-deoxy-6-phospho-D-galactonate. ATP + 2-Dehydro-3-deoxy-D-galactonate <=> ADP + 2-Dehydro-3-deoxy-6-phospho-D-galactonate (R03387, EC 2.7.1.58). Catalysed by 2-dehydro-3-deoxygalactonokinase: I137_17960.
Step 3: 2-Dehydro-3-deoxy-6-phospho-D-galactonate => D-Glyceraldehyde 3-phosphate. 2-Dehydro-3-deoxy-6-phospho-D-galactonate <=> Pyruvate + D-Glyceraldehyde 3-phosphate (R01064, EC 4.1.2.21). Catalysed by 2-dehydro-3-deoxyphosphogalactonate aldolase: I137_17965.
Step 4: D-Glyceraldehyde 3-phosphate => 3-Phospho-D-glyceroyl phosphate. D-Glyceraldehyde 3-phosphate + Orthophosphate + NAD+ <=> 3-Phospho-D-glyceroyl phosphate + NADH + H+ (R01061, EC 1.2.1.12). Catalysed by glyceraldehyde 3-phosphate dehydrogenase (phosphorylating): I137_05025.
Step 5: 3-Phospho-D-glyceroyl phosphate => 3-Phospho-D-glycerate. ATP + 3-Phospho-D-glycerate <=> ADP + 3-Phospho-D-glyceroyl phosphate (R01512, EC 2.7.2.3). Catalysed by phosphoglycerate kinase: I137_14660.

Further reactions
  D-Tagatose 6-phosphate <=> D-Tagatose 1,6-bisphosphate. D-Tagatose 6-phosphate + ATP <=> D-Tagatose 1,6-bisphosphate + ADP (R03236, EC 2.7.1.11). Catalysed by 6-phosphofructokinase 1: I137_17300; 6-phosphofructokinase 2: I137_05255.
  D-Tagatose 1,6-bisphosphate <=> Glycerone phosphate + D-Glyceraldehyde 3-phosphate (R01069, EC 4.1.2.40). Catalysed by tagatose 1,6-diphosphate aldolase GatY/KbaY: gatY (I137_15570); D-tagatose-1,6-bisphosphate aldolase subunit GatZ/KbaZ: I137_15575.
  D-Tagatose 6-phosphate <=> D-Tagatose 1,6-bisphosphate. CTP + D-Tagatose 6-phosphate <=> CDP + D-Tagatose 1,6-bisphosphate (R03237, EC 2.7.1.11). Catalysed by 6-phosphofructokinase 1: I137_17300; 6-phosphofructokinase 2: I137_05255.
  D-Tagatose 6-phosphate <=> D-Tagatose 1,6-bisphosphate. UTP + D-Tagatose 6-phosphate <=> UDP + D-Tagatose 1,6-bisphosphate (R03238, EC 2.7.1.11). Catalysed by 6-phosphofructokinase 1: I137_17300; 6-phosphofructokinase 2: I137_05255.
  D-Tagatose 6-phosphate <=> D-Tagatose 1,6-bisphosphate. ITP + D-Tagatose 6-phosphate <=> IDP + D-Tagatose 1,6-bisphosphate (R03239, EC 2.7.1.11). Catalysed by 6-phosphofructokinase 1: I137_17300; 6-phosphofructokinase 2: I137_05255.
  Galactitol => Galactitol 1-phosphate. Galactitol + Protein N(pi)-phospho-L-histidine <=> Galactitol 1-phosphate + Protein histidine (R05570, EC 2.7.1.200). Catalysed by galactitol PTS system EIIA component: I137_15580; galactitol PTS system EIIB component: I137_06425, I137_15585; galactitol PTS system EIIC component: I137_06430.
  Galactitol 1-phosphate => D-Tagatose 6-phosphate. Galactitol 1-phosphate + NAD+ <=> D-Tagatose 6-phosphate + NADH + H+ (R05571, EC 1.1.1.251). Catalysed by galactitol-1-phosphate 5-dehydrogenase: I137_15590.
  D-Galactose <=> D-Tagatose (R13545, EC 5.3.1.4). Catalysed by L-arabinose isomerase: I137_00475.
  alpha-D-Glucose <=> alpha-D-Glucose 6-phosphate. ATP + alpha-D-Glucose <=> ADP + alpha-D-Glucose 6-phosphate (R01786, EC 2.7.1.2). Catalysed by glucokinase: glk (I137_02175).
  alpha-D-Galactosyl-(1->3)-1D-myo-inositol <=> D-Galactose + myo-Inositol. alpha-D-Galactosyl-(1->3)-1D-myo-inositol + H2O <=> myo-Inositol + D-Galactose (R01194, EC 3.2.1.22). Catalysed by alpha-galactosidase: I137_20550.
  Raffinose => Sucrose. Raffinose + H2O <=> D-Galactose + Sucrose (R01103, EC 3.2.1.22). Catalysed by alpha-galactosidase: I137_20550.
  Melibiose => D-Galactose + D-Glucose. Melibiose + H2O <=> D-Galactose + D-Glucose (R01101, EC 3.2.1.22). Catalysed by alpha-galactosidase: I137_20550.
  Stachyose => D-Galactose + Raffinose. Stachyose + H2O <=> Raffinose + D-Galactose (R03634, EC 3.2.1.22). Catalysed by alpha-galactosidase: I137_20550.
  D-Gal alpha 1->6D-Gal alpha 1->6D-Glucose => Melibiose + D-Galactose. D-Gal alpha 1->6D-Gal alpha 1->6D-Glucose + H2O <=> D-Galactose + Melibiose (R05549, EC 3.2.1.22). Catalysed by alpha-galactosidase: I137_20550.
  D-Glucose 1-phosphate <=> UDP-glucose. UTP + D-Glucose 1-phosphate <=> Diphosphate + UDP-glucose (R00289, EC 2.7.7.9). Catalysed by UTP--glucose-1-phosphate uridylyltransferase: I137_03585, I137_07070.
  D-Glucose 1-phosphate <=> alpha-D-Glucose 6-phosphate (R00959, EC 5.4.2.2). Catalysed by phosphoglucomutase: I137_10295.
  3-beta-D-Galactosyl-sn-glycerol <=> Glycerol + D-Galactose. 3-beta-D-Galactosyl-sn-glycerol + H2O <=> D-Galactose + Glycerol (R01104, EC 3.2.1.22). Catalysed by alpha-galactosidase: I137_20550.
  Epimelibiose <=> D-Mannose + D-Galactose. Epimelibiose + H2O <=> D-Mannose + D-Galactose (R01329, EC 3.2.1.22). Catalysed by alpha-galactosidase: I137_20550.
  Melibiitol <=> D-Sorbitol + D-Galactose. Melibiitol + H2O <=> D-Sorbitol + D-Galactose (R02926, EC 3.2.1.22). Catalysed by alpha-galactosidase: I137_20550.

The pathway described above: Galactose metabolism - Salmonella enterica subsp. enterica serovar Pullorum
KEGG pathway seep00052
Class: Metabolism > Carbohydrate metabolism

Modules complete in this genome
  Galactonate degradation, De Ley-Doudoroff pathway, galactonate => glycerate-3P (M00552)
  Galactose degradation, Leloir pathway, galactose => alpha-D-glucose-1P (M00632)
  UDP-Gal biosynthesis, Gal => UDP-Gal (M00554)
